One subsystem of . (ModelSEED/MicrobiomeNotebooks), a genome-scale metabolic model of Dorea longicatena DSM 13814: 12 reactions and 11 genes.
The model file names no subsystems; reactions are grouped by the subsystem or pathway that their identifiers have in BiGG, VMH, KEGG or MetaCyc, so a group may be only a fragment of its pathway.

1. N-Acetylneuraminate pyruvate-lyase (N-acetyl-D-mannosamine-forming), EC 2.7.1.59, 4.1.3.3, 4.2.1.66
   Neu5Ac <-> Pyruvate + N-Acetyl-D-mannosamine  (cytosol)
   Genes: KJIPPC_09920

2. ATP:N-acyl-D-mannosamine 6-phosphotransferase, EC 2.7.1.60
   ATP + N-Acetyl-D-mannosamine -> ADP + H+ + N-Acetylmannosamine 6-phosphate  (cytosol)
   Genes: KJIPPC_09905

3. N-Acetyl-D-glucosamine 6-phosphate 2-epimerase, EC 5.1.3.9
   N-Acetyl-D-glucosamine 6-phosphate <-> N-Acetylmannosamine 6-phosphate  (cytosol)
   Genes: KJIPPC_09925

4. UDP-N-acetylmuramate:NADP+ oxidoreductase, EC 1.1.1.158, 1.3.1.98
   NADP + UDP-MurNAc <-> NADPH + H+ + UDP-N-acetylglucosamine enolpyruvate  (cytosol)
   Genes: KJIPPC_12080 or KJIPPC_12080

5. Acetyl-CoA:D-glucosamine-1-phosphate N-acetyltransferase, EC 2.3.1.157
   Acetyl-CoA + D-Glucosamine1-phosphate -> CoA + H+ + N-Acetyl-D-glucosamine1-phosphate  (cytosol)
   Genes: KJIPPC_08265

6. UTP:N-acetyl-alpha-D-glucosamine-1-phosphate uridylyltransferase, EC 2.7.7.23
   UTP + N-Acetyl-D-glucosamine1-phosphate -> PPi + UDP-N-acetylglucosamine  (cytosol)
   Genes: KJIPPC_08265

7. Phosphoenolpyruvate:UDP-N-acetyl-D-glucosamine 1-carboxyvinyl-transferase, EC 2.5.1.7
   UDP-N-acetylglucosamine + Phosphoenolpyruvate -> Phosphate + UDP-N-acetylglucosamine enolpyruvate  (cytosol)
   Genes: KJIPPC_12735

8. UDP-N-acetyl-D-glucosamine 4-epimerase, EC 5.1.3.2, 5.1.3.7
   UDP-N-acetylglucosamine -> UDP-N-acetyl-D-galactosamine  (cytosol)

9. ATP:N-acetyl-D-glucosamine 6-phosphotransferase, EC 2.7.1.59
   ATP + N-Acetyl-D-glucosamine -> ADP + H+ + N-Acetyl-D-glucosamine 6-phosphate  (cytosol)
   Genes: KJIPPC_10950

10. N-Acetyl-D-glucosamine-6-phosphate amidohydrolase, EC 3.5.1.25
   H2O + N-Acetyl-D-glucosamine 6-phosphate <-> Acetate + D-Glucosamine phosphate  (cytosol)
   Genes: KJIPPC_09895

11. D-glucosamine-6-phosphate aminohydrolase (ketol isomerizing), EC 3.5.99.6
   H2O + D-Glucosamine phosphate -> NH3 + D-fructose-6-phosphate  (cytosol)
   Genes: KJIPPC_00740 or KJIPPC_09930

12. D-Glucosamine 1-phosphate 1,6-phosphomutase, EC 5.4.2.10
   D-Glucosamine1-phosphate <-> D-Glucosamine phosphate  (cytosol)
   Genes: KJIPPC_12260

Genes: KJIPPC_09920, KJIPPC_09895, KJIPPC_09905, KJIPPC_00740, KJIPPC_09930, KJIPPC_09925, KJIPPC_12080, KJIPPC_12735, KJIPPC_08265, KJIPPC_10950, KJIPPC_12260

Subsystem: Amino sugar and nucleotide sugar metabolism